A KEGG organism pathway
Organism: Staphylococcus aureus subsp. aureus Mu50 (MRSA/VISA) (Prokaryotes > Bacteria > Bacilli > Staphylococcus)
Genes are placed on KEGG's reference pathway by orthology. The organism may not use every step.

Reaction sequence 1
Step 1: Pimeloyl-[acyl-carrier protein] => 8-Amino-7-oxononanoate. Pimeloyl-[acyl-carrier protein] + L-Alanine <=> 8-Amino-7-oxononanoate + Acyl-carrier protein + CO2 (R10124, EC 2.3.1.47). Catalysed by 8-amino-7-oxononanoate synthase: SAV2424.
Step 2: New starting compound: Pimeloyl-CoA => 8-Amino-7-oxononanoate. Pimeloyl-CoA + L-Alanine <=> 8-Amino-7-oxononanoate + CoA + CO2 (R03210, EC 2.3.1.47). Catalysed by 8-amino-7-oxononanoate synthase: SAV2424.
Step 3: 8-Amino-7-oxononanoate => 7,8-Diaminononanoate. S-Adenosyl-L-methionine + 8-Amino-7-oxononanoate <=> S-Adenosyl-4-methylthio-2-oxobutanoate + 7,8-Diaminononanoate (R03231, EC 2.6.1.62). Catalysed by adenosylmethionine---8-amino-7-oxononanoate aminotransferase: bioA (SAV2426).
Step 4: 7,8-Diaminononanoate => Dethiobiotin. ATP + 7,8-Diaminononanoate + CO2 <=> ADP + Orthophosphate + Dethiobiotin (R03182, EC 6.3.3.3). Catalysed by dethiobiotin synthetase: bioD (SAV2427).
Step 5: Dethiobiotin => Biotin. Dethiobiotin + Sulfur donor + 2 S-Adenosyl-L-methionine + 2 e- + 2 H+ <=> Biotin + 2 L-Methionine + 2 5'-Deoxyadenosine (R01078, EC 2.8.1.6). Catalysed by biotin synthase: bioB (SAV2425).

Reaction sequence 2 (genes listed for only part of it)
Step 1: Malonyl-[acyl-carrier protein] => Malonyl-[acp] methyl ester. Reaction R09543. No gene is listed for this step.
Step 2: Malonyl-[acp] methyl ester => 3-Ketoglutaryl-[acp] methyl ester. Malonyl-[acp] methyl ester + Malonyl-[acyl-carrier protein] <=> 3-Ketoglutaryl-[acp] methyl ester + CO2 + Acyl-carrier protein (R10115, EC 2.3.1.179). Catalysed by 3-oxoacyl-[acyl-carrier-protein] synthase II: SAV0984.
Step 3: 3-Ketoglutaryl-[acp] methyl ester => 3-Hydroxyglutaryl-[acp] methyl ester. 3-Ketoglutaryl-[acp] methyl ester + NADPH + H+ <=> 3-Hydroxyglutaryl-[acp] methyl ester + NADP+ (R10116, EC 1.1.1.100). Catalysed by 3-oxoacyl-[acyl-carrier protein] reductase: fabG (SAV1231), SAV1280.
Step 4: 3-Hydroxyglutaryl-[acp] methyl ester => Enoylglutaryl-[acp] methyl ester. 3-Hydroxyglutaryl-[acp] methyl ester <=> Enoylglutaryl-[acp] methyl ester + H2O (R10117, EC 4.2.1.59). Catalysed by 3-hydroxyacyl-[acyl-carrier-protein] dehydratase: SAV2098.
Step 5: Enoylglutaryl-[acp] methyl ester => Glutaryl-[acp] methyl ester. Enoylglutaryl-[acp] methyl ester + NADPH + H+ <=> Glutaryl-[acp] methyl ester + NADP+ (R10118, EC 1.3.1.10). Catalysed by enoyl-[acyl-carrier protein] reductase I: fabI (SAV1011).
Step 6: Glutaryl-[acp] methyl ester => 3-Ketopimeloyl-[acp] methyl ester. Glutaryl-[acp] methyl ester + Malonyl-[acyl-carrier protein] <=> 3-Ketopimeloyl-[acp] methyl ester + CO2 + Acyl-carrier protein (R10119, EC 2.3.1.179). Catalysed by 3-oxoacyl-[acyl-carrier-protein] synthase II: SAV0984.
Step 7: 3-Ketopimeloyl-[acp] methyl ester => 3-Hydroxypimeloyl-[acp] methyl ester. 3-Ketopimeloyl-[acp] methyl ester + NADPH + H+ <=> 3-Hydroxypimeloyl-[acp] methyl ester + NADP+ (R10120, EC 1.1.1.100). Catalysed by 3-oxoacyl-[acyl-carrier protein] reductase: fabG, SAV1280.
Step 8: 3-Hydroxypimeloyl-[acp] methyl ester => Enoylpimeloyl-[acp] methyl ester. 3-Hydroxypimeloyl-[acp] methyl ester <=> Enoylpimeloyl-[acp] methyl ester + H2O (R10121, EC 4.2.1.59). Catalysed by 3-hydroxyacyl-[acyl-carrier-protein] dehydratase: SAV2098.
Step 9: Enoylpimeloyl-[acp] methyl ester => Pimeloyl-[acyl-carrier protein] methyl ester. Enoylpimeloyl-[acp] methyl ester + NADPH + H+ <=> Pimeloyl-[acyl-carrier protein] methyl ester + NADP+ (R10122, EC 1.3.1.10). Catalysed by enoyl-[acyl-carrier protein] reductase I: fabI.
Step 10: Pimeloyl-[acyl-carrier protein] methyl ester => Pimeloyl-[acyl-carrier protein]. Reaction R09725. No gene is listed for this step.

Further reactions
- Pimelate => Pimeloyl-CoA. ATP + Pimelate + CoA <=> AMP + Diphosphate + Pimeloyl-CoA (R03209, EC 6.2.1.14). Catalysed by 6-carboxyhexanoate--CoA ligase: SAV2423.
- 8-Amino-7-(carboxyamino)nonanoate => Dethiobiotin. 8-Amino-7-(carboxyamino)nonanoate + ATP <=> Dethiobiotin + ADP + Orthophosphate (R12934, EC 6.3.3.3). Catalysed by dethiobiotin synthetase: bioD.
- Biotin => Biotinyl-5'-AMP. ATP + Biotin <=> Diphosphate + Biotinyl-5'-AMP (R01074, EC 6.3.4.15). Catalysed by BirA family transcriptional regulator, biotin operon repressor / biotin---[acetyl-CoA-carboxylase] ligase: SAV1456.
- Biotinyl-5'-AMP => Holo-[carboxylase]. Biotinyl-5'-AMP + Apo-[carboxylase] <=> AMP + Holo-[carboxylase] (R05145, EC 6.3.4.15). Catalysed by BirA family transcriptional regulator, biotin operon repressor / biotin---[acetyl-CoA-carboxylase] ligase: SAV1456.

Compounds on the reference map, across all species
L-Lysine; Urea; Biotin; 7,8-Diaminononanoate; Pimeloyl-CoA; 8-Amino-7-oxononanoate; Malonyl-[acyl-carrier protein]; Biotinyl-CoA; Dethiobiotin; Pimelate; Biocytin; Biotinyl-5'-AMP; Holo-[carboxylase]; Malonyl-[acp] methyl ester; Pimeloyl-[acyl-carrier protein]; Pimeloyl-[acyl-carrier protein] methyl ester; 3-Ketoglutaryl-[acp] methyl ester; 3-Hydroxyglutaryl-[acp] methyl ester; Enoylglutaryl-[acp] methyl ester; Glutaryl-[acp] methyl ester; 3-Ketopimeloyl-[acp] methyl ester; 3-Hydroxypimeloyl-[acp] methyl ester; Enoylpimeloyl-[acp] methyl ester; Bisnorbiotin; Tetranorbiotin; Biotin sulfoxide; Biotin sulfone; Long-chain acyl-[acyl-carrier protein]; 8-Amino-7-(carboxyamino)nonanoate

Name of this pathway: Biotin metabolism - Staphylococcus aureus subsp. aureus Mu50 (MRSA/VISA)
KEGG pathway sav00780
Class: Metabolism > Metabolism of cofactors and vitamins

Biotin (vitamin H or vitamin B7) is the essential cofactor of biotin-dependent carboxylases, such as pyruvate carboxylase and acetyl-CoA carboxylase. Mammals cannot synthesize biotin, while in bacteria, fungi, and plants it is synthesized from pimelate thioester through different pathways. In E. coli and many organisms, pimelate thioester is derived from malonyl-ACP. The pathway starts with the methylation to malonyl-ACP methyl ester, followed by the fatty acid chain elongation cycle to form pimeloyl-ACP methyl ester, which is then demethylated to form pimeloyl-ACP. Pimeloyl-ACP is converted to biotin through the final four steps in the biotin bicyclic ring assembly, which are conserved among biotin-producing organisms. In B. subtilis, biotin is derived from pimeloyl-ACP formed by oxidative cleavage of long-chain acyl-ACPs. Some bacteria synthesize biotin from pimeloyl-CoA derived from pimelate. Biotin is covalently attached to biotin-dependent carboxylase by biotin protein ligase, also known as holocarboxylase synthase in mammals, to form an active holocarboxylase. After degradation of the biotinylated carboxylase into biocytin, it is further degraded by biotinidase to release free biotin, which is recycled in holocarboxylase synthesis. Biotin is catabolized by beta-oxidation of the valeric acid side chain or oxidation of sulfur in the heterocyclic ring.

Modules complete in this genome
- Biotin biosynthesis, pimeloyl-ACP/CoA => biotin (M00123)
- Biotin biosynthesis, BioW pathway, pimelate => pimeloyl-CoA => biotin (M00577)

Related pathways
- Fatty acid biosynthesis; Lysine degradation
